One subsystem of S50_minglc_871_04-11-2021 (andreas-wagner-uzh/community-assembly-2022), a genome-scale metabolic model of an organism or community that the file does not name: 3 reactions.
The model file names no subsystems; reactions are grouped by the subsystem or pathway that their identifiers have in BiGG, VMH, KEGG or MetaCyc, so a group may be only a fragment of its pathway.

- H2O + D-Arginine → urea + D-Ornithine in the cytosol. D-Arginine amidinohydrolase, no gene assigned.
- D-Ornithine ⇌ 2,4-Diaminopentanoate in the cytosol. D-Ornithine 4,5-aminomutase, no gene assigned.
- H2O + NAD + 2,4-Diaminopentanoate ⇌ NADH + NH3 + H+ + 2-Amino-4-oxopentanoate in the cytosol. D-threo-2,4-diaminopentanoate:NAD+ oxidoreductase (deaminating), no gene assigned.

Subsystem: D-Arginine and D-ornithine metabolism